One subsystem of 147207.0 (lanl/friendlyNets), a genome-scale metabolic model of Collinsella intestinalis: 3 reactions and 1 gene.
The model file names no subsystems; reactions are grouped by the subsystem or pathway that their identifiers have in BiGG, VMH, KEGG or MetaCyc, so a group may be only a fragment of its pathway.

reaction | equation | compartment | EC | gene rule | PMID
sn-Glycerol-3-phosphate:NADP+ 2-oxidoreductase | NADP + Glycerol-3-phosphate <-> NADPH + H+ + Glycerone-phosphate | cytosol | 1.1.1.94 | WP_270471337.1 | -
sn-Glycerol-3-phosphate:NAD+ 2-oxidoreductase | NAD + Glycerol-3-phosphate <-> NADH + H+ + Glycerone-phosphate | cytosol | 1.1.1.8, 1.1.1.94 | WP_270471337.1 | -
CTP:sn-glycerol-3-phosphate cytidylyltransferase | CTP + Glycerol-3-phosphate -> PPi + CDPglycerol | cytosol | 2.7.7.39 | - | -

Subsystem: Glycerophospholipid metabolism